model_aferrooxidans_tese (ruirnunes/MicrobialCommunity): Carbon fixation pathways in prokaryotes
Organism: an organism or community that the file does not name
21 reactions and 35 genes.

1. ATP + Acetate + CoA => AMP + Diphosphate + Acetyl-CoA, EC 6.2.1.1
   Acetate + CoA + ATP → Diphosphate + AMP + Acetyl-CoA  (cytoplasmic)
   Genes: Afer_1286 or Afer_1149 or Afer_1641
   KEGG R00235

2. 2 Acetyl-CoA <=> CoA + Acetoacetyl-CoA, EC 2.3.1.9, 2.3.1.16
   2 Acetyl-CoA ⇌ Acetoacetyl-CoA + CoA  (cytoplasmic)
   Genes: Afer_0106
   KEGG R00238

3. (S)-3-Hydroxybutanoyl-CoA + NAD+ <=> Acetoacetyl-CoA + NADH + H+, EC 1.1.1.35
   (S)-3-Hydroxybutanoyl-CoA + NAD+ ⇌ Acetoacetyl-CoA + NADH + H+  (cytoplasmic)
   Genes: Afer_1779 or Afer_0715 or Afer_0222 or Afer_1527 or Afer_1375
   KEGG R01975

4. ATP + Acetyl-CoA + HCO3- => ADP + Orthophosphate + Malonyl-CoA, EC 6.4.1.2
   ATP + HCO3- + Acetyl-CoA + H+ → ADP + Orthophosphate + Malonyl-CoA  (cytoplasmic)
   Genes: Afer_0730 or Afer_1032
   KEGG R00742

5. Citrate <=> cis-Aconitate + H2O, EC 4.2.1.3
   Citrate ⇌ cis-Aconitate + H2O  (cytoplasmic)
   Genes: Afer_1408
   KEGG R01325

6. Isocitrate <=> cis-Aconitate + H2O, EC 4.2.1.3
   Isocitrate ⇌ cis-Aconitate + H2O  (cytoplasmic)
   Genes: Afer_1408
   KEGG R01900

7. Formate + NADP+ => CO2 + NADPH + H+, EC 1.17.1.10
   NADP+ + Formate → NADPH + CO2 + H+  (cytoplasmic)
   Genes: Afer_0834
   KEGG R00134

8. (S)-3-Hydroxybutanoyl-CoA <=> Crotonoyl-CoA + H2O, EC 4.2.1.17
   (S)-3-Hydroxybutanoyl-CoA ⇌ H2O + Crotonoyl-CoA  (cytoplasmic)
   Genes: Afer_1375 or Afer_1373 or Afer_1374 or Afer_0222 or Afer_1527 or Afer_0587 or Afer_1779
   KEGG R03026

9. (R)-Methylmalonyl-CoA <=> Succinyl-CoA, EC 5.4.99.2
   (R)-Methylmalonyl-CoA ⇌ Succinyl-CoA  (cytoplasmic)
   Genes: Afer_0726 or Afer_0223 or (Afer_0223 and Afer_1791) or Afer_1791 or (Afer_0726 and Afer_0223)
   KEGG R00833

10. ATP + Succinate + CoA <=> ADP + Orthophosphate + Succinyl-CoA, EC 6.2.1.5
   Succinate + CoA + ATP ⇌ Succinyl-CoA + ADP + Orthophosphate  (cytoplasmic)
   Genes: Afer_0320 or Afer_0319
   KEGG R00405

11. (R)-Methylmalonyl-CoA <=> (S)-Methylmalonyl-CoA, EC 5.1.99.1
   (R)-Methylmalonyl-CoA ⇌ (S)-Methylmalonyl-CoA  (cytoplasmic)
   Genes: Afer_0104
   KEGG R02765

12. 5-Methyltetrahydrofolate + NAD+ <=> 5,10-Methylenetetrahydrofolate + NADH + H+, EC 1.5.1.20
   5-Methyltetrahydrofolate + NAD+ ⇌ 5,10-Methylenetetrahydrofolate + NADH + H+  (cytoplasmic)
   Genes: Afer_0324
   KEGG R07168

13. 5,10-Methylenetetrahydrofolate + NADP+ <=> 5,10-Methenyltetrahydrofolate + NADPH, EC 1.5.1.5
   5,10-Methylenetetrahydrofolate + NADP+ ⇌ NADPH + 5,10-Methenyltetrahydrofolate  (cytoplasmic)
   Genes: Afer_0323
   KEGG R01220

14. 5,10-Methenyltetrahydrofolate + H2O <=> 10-Formyltetrahydrofolate + H+, EC 3.5.4.9
   5,10-Methenyltetrahydrofolate + H2O ⇌ 10-Formyltetrahydrofolate + H+  (cytoplasmic)
   Genes: Afer_0323
   KEGG R01655

15. ATP + Propanoyl-CoA + HCO3- => ADP + Orthophosphate + (S)-Methylmalonyl-CoA, EC 6.4.1.3
   Propanoyl-CoA + ATP + HCO3- + H+ → ADP + Orthophosphate + (S)-Methylmalonyl-CoA  (cytoplasmic)
   Genes: Afer_1346 or Afer_1031 or Afer_0231 or (Afer_1346 and Afer_0730) or (Afer_1346 and Afer_1032) or (Afer_0730 and Afer_0231) or (Afer_1032 and Afer_0231) or (Afer_0730 and Afer_0582) or (Afer_1032 and Afer_0582)
   KEGG R01859

16. Isocitrate + NADP+ <=> 2-Oxoglutarate + CO2 + NADPH + H+, EC 1.1.1.42
   NADP+ + Isocitrate ⇌ NADPH + CO2 + 2-Oxoglutarate + H+  (cytoplasmic)
   Genes: Afer_1881
   KEGG R00267

17. ATP + Pyruvate + Orthophosphate <=> AMP + Phosphoenolpyruvate + Diphosphate, EC 2.7.9.1
   Orthophosphate + ATP + Pyruvate ⇌ Diphosphate + Phosphoenolpyruvate + AMP  (cytoplasmic)
   Genes: Afer_1262
   KEGG R00206

18. H2O + CO2 + Phosphoenolpyruvate => Orthophosphate + Oxaloacetate, EC 4.1.1.31
   Phosphoenolpyruvate + CO2 + H2O → Orthophosphate + Oxaloacetate  (cytoplasmic)
   Genes: Afer_0101
   KEGG R00345

19. NADH + Oxaloacetate + H+ <=> NAD+ + (S)-Malate, EC 1.1.1.37
   Oxaloacetate + NADH + H+ ⇌ (S)-Malate + NAD+  (cytoplasmic)
   Genes: Afer_1880
   KEGG R00342

20. (S)-Malate <=> Fumarate + H2O, EC 4.2.1.2
   (S)-Malate ⇌ Fumarate + H2O  (cytoplasmic)
   Genes: Afer_1786
   KEGG R01082

21. Fumarate + Menaquinone-9 <=> Succinate + Menaquinol-9, EC 1.3.5.1
   Menaquinone-9 + Fumarate ⇌ Menaquinol-9 + Succinate  (cytoplasmic)
   Genes: Afer_0313 or Afer_0187